A KEGG organism pathway
Organism: Campylobacter fetus subsp. testudinum pet-3 (Prokaryotes > Bacteria > Campylobacterota > Campylobacter)
Projected from a reference pathway through KEGG orthologs, so not all of it need apply to this organism.

Reaction sequence 1
(1) D-Fructose 6-phosphate + D-Glyceraldehyde 3-phosphate <=> D-Erythrose 4-phosphate + D-Xylulose 5-phosphate (R01067, EC 2.2.1.1). Catalysed by transketolase: CR44_00360, CR44_07845, CR44_07850.
(2) D-Erythrose 4-phosphate + D-Fructose 6-phosphate <=> Sedoheptulose 7-phosphate + D-Glyceraldehyde 3-phosphate. Sedoheptulose 7-phosphate + D-Glyceraldehyde 3-phosphate <=> D-Erythrose 4-phosphate + D-Fructose 6-phosphate (R08575, EC 2.2.1.2). Catalysed by transaldolase: CR44_01725.
(3) Sedoheptulose 7-phosphate + D-Glyceraldehyde 3-phosphate <=> D-Ribose 5-phosphate + D-Xylulose 5-phosphate (R01641, EC 2.2.1.1). Catalysed by transketolase: CR44_00360, CR44_07845, CR44_07850.
(4) D-Xylulose 5-phosphate <=> D-Ribulose 5-phosphate. D-Ribulose 5-phosphate <=> D-Xylulose 5-phosphate (R01529, EC 5.1.3.1). Catalysed by ribulose-phosphate 3-epimerase: CR44_04380.
(5) D-Ribulose 5-phosphate <=> D-Ribose 5-phosphate. D-Ribose 5-phosphate <=> D-Ribulose 5-phosphate (R01056, EC 5.3.1.6). Catalysed by ribose 5-phosphate isomerase B: CR44_05840.

Reaction sequence 2
(1) Nitrate => Nitrite. Nitrite + Acceptor + H2O <=> Nitrate + Reduced acceptor (R00798, EC 1.7.99.-). Catalysed by nitrate reductase (cytochrome): CR44_05790; nitrate reductase (cytochrome), electron transfer subunit: CR44_05775. Alternatively: 2 Ferrocytochrome + Nitrate <=> 2 Ferricytochrome + Nitrite + H2O (R03071, EC 1.9.6.1). Catalysed by nitrate reductase (cytochrome): CR44_05790.
(2) Nitrite <=> Ammonia. Ammonia + 2 H2O + 6 Ferricytochrome c <=> Nitrite + 6 Ferrocytochrome c + 6 H+ (R05712, EC 1.7.2.2). Catalysed by nitrite reductase (cytochrome c-552): CR44_06160; cytochrome c nitrite reductase small subunit: CR44_06155.

Reaction sequence 3
(1) Acetyl-CoA <=> Acetyl phosphate. Acetyl-CoA + Orthophosphate <=> CoA + Acetyl phosphate (R00230, EC 2.3.1.8). Catalysed by phosphate acetyltransferase: CR44_04105.
(2) Acetyl phosphate <=> Acetate. ATP + Acetate <=> ADP + Acetyl phosphate (R00315, EC 2.7.2.1). Catalysed by acetate kinase: CR44_04100.

Reaction sequence 4 (genes listed for only part of it)
(1) Acetyl-CoA <=> Pyruvate. 2 Reduced ferredoxin + Acetyl-CoA + CO2 + 2 H+ <=> 2 Oxidized ferredoxin + Pyruvate + CoA (R01196, EC 1.2.7.1, 1.2.7.11). Catalysed by 2-oxoglutarate/2-oxoacid ferredoxin oxidoreductase subunit alpha: CR44_04580; 2-oxoglutarate/2-oxoacid ferredoxin oxidoreductase subunit beta: CR44_04575; pyruvate-ferredoxin/flavodoxin oxidoreductase: CR44_02020. Alternatively: Pyruvate + CoA + Oxidized flavodoxin <=> Acetyl-CoA + CO2 + Reduced flavodoxin (R10866, EC 1.2.8.1). Catalysed by pyruvate-ferredoxin/flavodoxin oxidoreductase: CR44_02020.
(2) Pyruvate <=> Phosphoenolpyruvate. Reaction R00199 or R00206. No gene is listed for this step.
(3) Phosphoenolpyruvate <=> Oxaloacetate. Reaction R00345. No gene is listed for this step.
* Alternative to steps 2-3: Pyruvate <=> Oxaloacetate. ATP + Pyruvate + HCO3- <=> ADP + Orthophosphate + Oxaloacetate (R00344, EC 6.4.1.1). Catalysed by pyruvate carboxylase subunit A: CR44_03395; pyruvate carboxylase subunit B: CR44_06405.
(4) Oxaloacetate <=> (S)-Malate. (S)-Malate + NAD+ <=> Oxaloacetate + NADH + H+ (R00342, EC 1.1.1.37). Catalysed by malate dehydrogenase: CR44_04600.
(5) (S)-Malate <=> Fumarate. (S)-Malate <=> Fumarate + H2O (R01082, EC 4.2.1.2). Catalysed by fumarate hydratase, class II: fumC (CR44_04840).
(6) Fumarate <=> Succinate. Quinone + Succinate <=> Hydroquinone + Fumarate (R02164, EC 1.3.5.1). Catalysed by succinate dehydrogenase flavoprotein subunit: CR44_02135; succinate dehydrogenase iron-sulfur subunit: frdB (CR44_02130); succinate dehydrogenase subunit C: CR44_02140.
(7) Succinate <=> Succinyl-CoA. ATP + Succinate + CoA <=> ADP + Orthophosphate + Succinyl-CoA (R00405, EC 6.2.1.5). Catalysed by succinyl-CoA synthetase alpha subunit: CR44_04590; succinyl-CoA synthetase beta subunit: sucC (CR44_04595).
(8) Succinyl-CoA <=> 2-Oxoglutarate. 2 Reduced ferredoxin + Succinyl-CoA + CO2 + 2 H+ <=> 2 Oxidized ferredoxin + 2-Oxoglutarate + CoA (R01197, EC 1.2.7.11, 1.2.7.3). Catalysed by 2-oxoglutarate/2-oxoacid ferredoxin oxidoreductase subunit alpha: CR44_04580; 2-oxoglutarate/2-oxoacid ferredoxin oxidoreductase subunit beta: CR44_04575; 2-oxoglutarate ferredoxin oxidoreductase subunit delta: oorD (CR44_04585); 2-oxoglutarate ferredoxin oxidoreductase subunit gamma: oorC (CR44_04570).
(9) 2-Oxoglutarate <=> Isocitrate. Isocitrate + NADP+ <=> 2-Oxoglutarate + CO2 + NADPH + H+ (R00267, EC 1.1.1.42). Catalysed by isocitrate dehydrogenase: CR44_04605.
(10) Isocitrate <=> cis-Aconitate. Isocitrate <=> cis-Aconitate + H2O (R01900, EC 4.2.1.3). Catalysed by aconitate hydratase 2 / 2-methylisocitrate dehydratase: CR44_04965.
(11) cis-Aconitate <=> Citrate. Citrate <=> cis-Aconitate + H2O (R01325, EC 4.2.1.3). Catalysed by aconitate hydratase 2 / 2-methylisocitrate dehydratase: CR44_04965.
(12) Citrate <=> (3S)-Citryl-CoA. Reaction R01322. No gene is listed for this step.
(13) (3S)-Citryl-CoA <=> Oxaloacetate + Acetyl-CoA. Reaction R00354. No gene is listed for this step.

Reaction sequence 5 (genes listed for only part of it)
(1) CO2 + D-Ribulose 1,5-bisphosphate <=> 3-Phospho-D-glycerate. Reaction R00024. No gene is listed for this step.
(2) 3-Phospho-D-glycerate <=> 3-Phospho-D-glyceroyl phosphate. ATP + 3-Phospho-D-glycerate <=> ADP + 3-Phospho-D-glyceroyl phosphate (R01512, EC 2.7.2.3). Catalysed by phosphoglycerate kinase: pgk (CR44_07045).
(3) 3-Phospho-D-glyceroyl phosphate <=> D-Glyceraldehyde 3-phosphate. D-Glyceraldehyde 3-phosphate + Orthophosphate + NAD+ <=> 3-Phospho-D-glyceroyl phosphate + NADH + H+ (R01061, EC 1.2.1.12). Catalysed by glyceraldehyde 3-phosphate dehydrogenase (phosphorylating): CR44_07050.
(4) D-Glyceraldehyde 3-phosphate <=> Glycerone phosphate (R01015, EC 5.3.1.1). Catalysed by triosephosphate isomerase (TIM): CR44_07040.
(5) D-Glyceraldehyde 3-phosphate + Glycerone phosphate <=> D-Fructose 1,6-bisphosphate. D-Fructose 1,6-bisphosphate <=> Glycerone phosphate + D-Glyceraldehyde 3-phosphate (R01068, EC 4.1.2.13). Catalysed by fructose-bisphosphate aldolase, class II: CR44_02640.
(6) D-Fructose 1,6-bisphosphate <=> D-Fructose 6-phosphate. D-Fructose 1,6-bisphosphate + H2O <=> D-Fructose 6-phosphate + Orthophosphate (R00762, EC 3.1.3.11). Catalysed by fructose-1,6-bisphosphatase I: CR44_04000.
(7) D-Fructose 6-phosphate + D-Glyceraldehyde 3-phosphate <=> D-Erythrose 4-phosphate + D-Xylulose 5-phosphate. Reaction R01067 (CR44_00360, CR44_07845, CR44_07850), as in step 1 of reaction sequence 1.
(8) D-Erythrose 4-phosphate + Glycerone phosphate <=> Sedoheptulose 1,7-bisphosphate. Sedoheptulose 1,7-bisphosphate <=> Glycerone phosphate + D-Erythrose 4-phosphate (R01829, EC 4.1.2.13). Catalysed by fructose-bisphosphate aldolase, class II: CR44_02640.
(9) From the product of step 7: D-Erythrose 4-phosphate + D-Fructose 6-phosphate <=> Sedoheptulose 7-phosphate + D-Glyceraldehyde 3-phosphate. Reaction R08575 (CR44_01725), as in step 2 of reaction sequence 1.
(10) From the product of step 8: Sedoheptulose 1,7-bisphosphate <=> Sedoheptulose 7-phosphate. Reaction R01845. No gene is listed for this step.
(11) Sedoheptulose 7-phosphate + D-Glyceraldehyde 3-phosphate <=> D-Ribose 5-phosphate + D-Xylulose 5-phosphate. Reaction R01641 (CR44_00360, CR44_07845, CR44_07850), as in step 3 of reaction sequence 1.
(12) D-Ribose 5-phosphate <=> D-Ribulose 5-phosphate. Reaction R01056 (CR44_05840), as in step 5 of reaction sequence 1.
(13) From the product of step 11: D-Xylulose 5-phosphate <=> D-Ribulose 5-phosphate. Reaction R01529 (CR44_04380), as in step 4 of reaction sequence 1.
(14) D-Ribulose 5-phosphate <=> D-Ribulose 1,5-bisphosphate. Reaction R01523. No gene is listed for this step.

Reaction sequence 6 (genes listed for only part of it)
(1) beta-D-Glucose 6-phosphate <=> D-Glucono-1,5-lactone 6-phosphate. Reaction R02736 or R10907. No gene is listed for this step.
(2) D-Glucono-1,5-lactone 6-phosphate <=> 6-Phospho-D-gluconate. Reaction R02035. No gene is listed for this step.
(3) 6-Phospho-D-gluconate <=> D-Ribulose 5-phosphate. Reaction R01528 or R10221. No gene is listed for this step.
(4) D-Ribulose 5-phosphate <=> D-Xylulose 5-phosphate. Reaction R01529 (CR44_04380), as in step 4 of reaction sequence 1.
(5) From the product of step 3: D-Ribulose 5-phosphate <=> D-Ribose 5-phosphate. Reaction R01056 (CR44_05840), as in step 5 of reaction sequence 1.
(6) D-Ribose 5-phosphate + D-Xylulose 5-phosphate <=> Sedoheptulose 7-phosphate + D-Glyceraldehyde 3-phosphate. Reaction R01641 (CR44_00360, CR44_07845, CR44_07850), as in step 3 of reaction sequence 1.
(7) Sedoheptulose 7-phosphate + D-Glyceraldehyde 3-phosphate <=> D-Erythrose 4-phosphate + D-Fructose 6-phosphate. Reaction R08575 (CR44_01725), as in step 2 of reaction sequence 1.
(8) D-Erythrose 4-phosphate + D-Xylulose 5-phosphate <=> D-Fructose 6-phosphate + D-Glyceraldehyde 3-phosphate. Reaction R01067 (CR44_00360, CR44_07845, CR44_07850), as in step 1 of reaction sequence 1.
(9) D-Fructose 6-phosphate <=> alpha-D-Glucose 6-phosphate. alpha-D-Glucose 6-phosphate <=> D-Fructose 6-phosphate (R13199, EC 5.3.1.9). Catalysed by glucose-6-phosphate isomerase: CR44_00435.
(10) alpha-D-Glucose 6-phosphate <=> beta-D-Glucose 6-phosphate (R02739, EC 5.3.1.9). Catalysed by glucose-6-phosphate isomerase: CR44_00435.

Further reactions
* Acetyl-CoA <=> Malonyl-CoA. ATP + Acetyl-CoA + HCO3- <=> ADP + Orthophosphate + Malonyl-CoA (R00742, EC 6.4.1.2). Catalysed by acetyl-CoA carboxylase, biotin carboxylase subunit: CR44_07715; acetyl-CoA carboxylase carboxyl transferase subunit alpha: CR44_06720; acetyl-CoA carboxylase carboxyl transferase subunit beta: CR44_01300; acetyl-CoA carboxylase biotin carboxyl carrier protein: CR44_07720.
* 2-Hydroxymuconate <=> gamma-Oxalocrotonate (R03966, EC 5.3.2.6). Catalysed by 4-oxalocrotonate tautomerase: CR44_01590, CR44_07270.
* 2-Hydroxy-5-methyl-cis,cis-muconate <=> 2-Oxo-5-methyl-cis-muconate (R05389, EC 5.3.2.6). Catalysed by 4-oxalocrotonate tautomerase: CR44_01590, CR44_07270.
* Oxaloacetate + Acetyl-CoA <=> Citrate. Citrate + CoA <=> Acetyl-CoA + H2O + Oxaloacetate (R00351, EC 2.3.3.1). Catalysed by citrate synthase: CR44_00950.
* Isocitrate <=> Oxalosuccinate. Isocitrate + NADP+ <=> Oxalosuccinate + NADPH + H+ (R01899, EC 1.1.1.42). Catalysed by isocitrate dehydrogenase: CR44_04605.
* Oxalosuccinate <=> 2-Oxoglutarate. Oxalosuccinate <=> 2-Oxoglutarate + CO2 (R00268, EC 1.1.1.42). Catalysed by isocitrate dehydrogenase: CR44_04605.
* 2-Oxoglutarate <=> L-Glutamate. L-Glutamate + NADP+ + H2O <=> 2-Oxoglutarate + Ammonia + NADPH + H+ (R00248, EC 1.4.1.13, 1.4.1.4). Catalysed by glutamate dehydrogenase (NADP+): CR44_07680; glutamate synthase (NADPH) large chain: CR44_07340; glutamate synthase (NADPH) small chain: CR44_07335.
* 5-Oxopentanoate <=> Glutarate. 5-Oxopentanoate + NAD+ + H2O <=> Glutarate + NADH + H+ (R02401, EC 1.2.1.20). Catalysed by succinate-semialdehyde dehydrogenase / glutarate-semialdehyde dehydrogenase: gabD (CR44_04625).
* Glycine <=> L-Serine. 5,10-Methylenetetrahydrofolate + Glycine + H2O <=> Tetrahydrofolate + L-Serine (R00945, EC 2.1.2.1). Catalysed by glycine hydroxymethyltransferase: glyA (CR44_05690).
* 2-Phospho-D-glycerate <=> Phosphoenolpyruvate. 2-Phospho-D-glycerate <=> Phosphoenolpyruvate + H2O (R00658, EC 4.2.1.11). Catalysed by enolase 1/2/3: eno (CR44_01060).
* CO2 <=> Formate. CO2 + Hydrogen <=> Formate (R12754, EC 1.17.98.5). Catalysed by formate dehydrogenase (hydrogenase) / hydrogen-dependent carbon dioxide reductase: CR44_07610.
* 10-Formyltetrahydrofolate <=> 5,10-Methenyltetrahydrofolate. 5,10-Methenyltetrahydrofolate + H2O <=> 10-Formyltetrahydrofolate + H+ (R01655, EC 3.5.4.9). Catalysed by methylenetetrahydrofolate dehydrogenase (NADP+) / methenyltetrahydrofolate cyclohydrolase: CR44_05855.
* 5,10-Methenyltetrahydrofolate <=> 5,10-Methylenetetrahydrofolate. 5,10-Methylenetetrahydrofolate + NADP+ <=> 5,10-Methenyltetrahydrofolate + NADPH (R01220, EC 1.5.1.5). Catalysed by methylenetetrahydrofolate dehydrogenase (NADP+) / methenyltetrahydrofolate cyclohydrolase: CR44_05855.
* (2R)-3-Sulfolactate <=> 3-Sulfopyruvate. (2R)-3-Sulfolactate + NAD+ <=> 3-Sulfopyruvate + NADH + H+ (R07136, EC 1.1.1.37). Catalysed by malate dehydrogenase: CR44_04600.
* L-Aspartate <=> 4-Phospho-L-aspartate. ATP + L-Aspartate <=> ADP + 4-Phospho-L-aspartate (R00480, EC 2.7.2.4). Catalysed by aspartate kinase: CR44_05560.
* 4-Phospho-L-aspartate <=> L-Aspartate 4-semialdehyde. L-Aspartate 4-semialdehyde + Orthophosphate + NADP+ <=> 4-Phospho-L-aspartate + NADPH + H+ (R02291, EC 1.2.1.11). Catalysed by aspartate-semialdehyde dehydrogenase: CR44_07205.
* D-Altronate <=> 2-Dehydro-3-deoxy-D-gluconate. D-Altronate <=> 2-Dehydro-3-deoxy-D-gluconate + H2O (R01540, EC 4.2.1.7). Catalysed by altronate dehydratase large subunit: CR44_05310.
* Oxaloacetate <=> Phosphoenolpyruvate. ATP + Oxaloacetate <=> ADP + Phosphoenolpyruvate + CO2 (R00341, EC 4.1.1.49). Catalysed by phosphoenolpyruvate carboxykinase (ATP): CR44_06410.
* (S)-Malate <=> Pyruvate + CO2. (S)-Malate + NADP+ <=> Pyruvate + CO2 + NADPH + H+ (R00216, EC 1.1.1.40). Catalysed by malate dehydrogenase (oxaloacetate-decarboxylating)(NADP+): CR44_07695.
* Sulfate <=> Adenylyl sulfate. ATP + Sulfate <=> Diphosphate + Adenylyl sulfate (R00529, EC 2.7.7.4). Catalysed by sulfate adenylyltransferase: CR44_02095.
* Hydroxylamine <=> Nitrite. Hydroxylamine + H2O + 4 Ferricytochrome c <=> Nitrite + 4 Ferrocytochrome c + 5 H+ (R10164, EC 1.7.2.6). Catalysed by hydroxylamine dehydrogenase: CR44_04030.
* (Z)-But-2-ene-1,2,3-tricarboxylate <=> (2S,3R)-3-Hydroxybutane-1,2,3-tricarboxylate. (2S,3R)-3-Hydroxybutane-1,2,3-tricarboxylate <=> (Z)-But-2-ene-1,2,3-tricarboxylate + H2O (R04425, EC 4.2.1.99). Catalysed by aconitate hydratase 2 / 2-methylisocitrate dehydratase: CR44_04965.
* (S)-Malate <=> Oxaloacetate. (S)-Malate + Quinone <=> Oxaloacetate + Hydroquinone (R00361, EC 1.1.5.4). Catalysed by malate dehydrogenase (quinone): CR44_03210.
* Nitrous oxide <=> Nitrogen. Nitrogen + 2 Ferricytochrome c + H2O <=> Nitrous oxide + 2 Ferrocytochrome c + 2 H+ (R02804, EC 1.7.2.4). Catalysed by nitrous-oxide reductase: CR44_02260.
* Glycolaldehyde <=> Glycolate. Glycolaldehyde + NAD+ + H2O <=> Glycolate + NADH + H+ (R01333, EC 1.2.1.21). Catalysed by lactaldehyde dehydrogenase / glycolaldehyde dehydrogenase: CR44_00370.
* Glycolate <=> Glyoxylate. Glycolate + Oxygen <=> Glyoxylate + Hydrogen peroxide (R00475, EC 1.1.3.15). Catalysed by glycolate dehydrogenase FAD-linked subunit: CR44_03480; glycolate dehydrogenase iron-sulfur subunit: CR44_07745.
* Glycolate <=> Glyoxylate. Glycolate + Acceptor <=> Glyoxylate + Reduced acceptor (R00476, EC 1.1.99.14). Catalysed by glycolate dehydrogenase FAD-linked subunit: CR44_03480; glycolate dehydrogenase iron-sulfur subunit: CR44_07745.
* Pyruvate <=> Phosphoenolpyruvate. ATP + Pyruvate <=> ADP + Phosphoenolpyruvate (R00200, EC 2.7.1.40). Catalysed by pyruvate kinase: CR44_03220.
* Succinate semialdehyde <=> Succinate. Succinate semialdehyde + NAD+ + H2O <=> Succinate + NADH + H+ (R00713, EC 1.2.1.16). Catalysed by succinate-semialdehyde dehydrogenase / glutarate-semialdehyde dehydrogenase: gabD.
* Succinate semialdehyde <=> Succinate. Succinate semialdehyde + NADP+ + H2O <=> Succinate + NADPH + H+ (R00714, EC 1.2.1.16, 1.2.1.79). Catalysed by succinate-semialdehyde dehydrogenase / glutarate-semialdehyde dehydrogenase: gabD.
* L-Glutamate <=> L-Glutamine. 2 L-Glutamate + NADP+ <=> L-Glutamine + 2-Oxoglutarate + NADPH + H+ (R00114, EC 1.4.1.13). Catalysed by glutamate synthase (NADPH) large chain: CR44_07340; glutamate synthase (NADPH) small chain: CR44_07335.
* L-Glutamate <=> L-Glutamyl-tRNA(Glu). tRNA(Glu) + L-Glutamate + ATP <=> L-Glutamyl-tRNA(Glu) + Diphosphate + AMP (R05578, EC 6.1.1.17). Catalysed by glutamyl-tRNA synthetase: CR44_07705.
* L-Glutamyl-tRNA(Glu) <=> (S)-4-Amino-5-oxopentanoate. L-Glutamyl-tRNA(Glu) + NADPH + H+ <=> (S)-4-Amino-5-oxopentanoate + tRNA(Glu) + NADP+ (R04109, EC 1.2.1.70). Catalysed by glutamyl-tRNA reductase: CR44_03455.
* (S)-4-Amino-5-oxopentanoate <=> 5-Aminolevulinate. 5-Aminolevulinate <=> (S)-4-Amino-5-oxopentanoate (R02272, EC 5.4.3.8). Catalysed by glutamate-1-semialdehyde 2,1-aminomutase: CR44_05865.
* 5-Aminolevulinate <=> Porphobilinogen. 2 5-Aminolevulinate <=> Porphobilinogen + 2 H2O (R00036, EC 4.2.1.24). Catalysed by porphobilinogen synthase: CR44_07775.
* Porphobilinogen <=> Hydroxymethylbilane. 4 Porphobilinogen + H2O <=> Hydroxymethylbilane + 4 Ammonia (R00084, EC 2.5.1.61). Catalysed by hydroxymethylbilane synthase: hemC (CR44_03470).
* Hydroxymethylbilane <=> Uroporphyrinogen III. Hydroxymethylbilane <=> Uroporphyrinogen III + H2O (R03165, EC 4.2.1.75). Catalysed by uroporphyrinogen-III synthase: CR44_06255.
* 3-Phospho-D-glycerate <=> 3-Phosphonooxypyruvate. 3-Phospho-D-glycerate + NAD+ <=> 3-Phosphonooxypyruvate + NADH + H+ (R01513, EC 1.1.1.95). Catalysed by D-3-phosphoglycerate dehydrogenase / 2-oxoglutarate reductase: CR44_06185.
* D-Ribose 5-phosphate <=> 5-Phospho-alpha-D-ribose 1-diphosphate. ATP + D-Ribose 5-phosphate <=> AMP + 5-Phospho-alpha-D-ribose 1-diphosphate (R01049, EC 2.7.6.1). Catalysed by ribose-phosphate pyrophosphokinase: CR44_07280.
* L-Serine <=> O-Acetyl-L-serine. L-Serine + Acetyl-CoA <=> O-Acetyl-L-serine + CoA (R00586, EC 2.3.1.30). Catalysed by serine O-acetyltransferase: CR44_04535.
* Hydrogen sulfide + O-Acetyl-L-serine <=> Acetate + L-Cysteine. O-Acetyl-L-serine + Hydrogen sulfide <=> L-Cysteine + Acetate (R00897, EC 2.5.1.47). Catalysed by cysteine synthase: CR44_04645.
* L-Serine <=> 5,10-Methylenetetrahydromethanopterin. L-Serine + 5,6,7,8-Tetrahydromethanopterin <=> 5,10-Methylenetetrahydromethanopterin + Glycine + H2O (R09099, EC 2.1.2.1). Catalysed by glycine hydroxymethyltransferase: glyA.
* 2-Phospho-D-glycerate <=> 3-Phospho-D-glycerate (R01518, EC 5.4.2.12). Catalysed by 2,3-bisphosphoglycerate-independent phosphoglycerate mutase: CR44_06700.
* alpha-D-Glucose 6-phosphate <=> beta-D-Fructose 6-phosphate (R02740, EC 5.3.1.9). Catalysed by glucose-6-phosphate isomerase: CR44_00435.
* 4-Hydroxybenzoate <=> Phenol. 4-Hydroxybenzoate <=> Phenol + CO2 (R01238, EC 4.1.1.61). Catalysed by flavin prenyltransferase: CR44_08200.
* Formate <=> CO2. Formate + NAD+ <=> H+ + CO2 + NADH (R00519, EC 1.17.1.9). Catalysed by formate dehydrogenase major subunit: CR44_07605; formate dehydrogenase iron-sulfur subunit: CR44_07600; formate dehydrogenase subunit gamma: CR44_07320.
* L-Aspartate 4-semialdehyde <=> (2S,4S)-4-Hydroxy-2,3,4,5-tetrahydrodipicolinate. L-Aspartate 4-semialdehyde + Pyruvate <=> (2S,4S)-4-Hydroxy-2,3,4,5-tetrahydrodipicolinate + H2O (R10147, EC 4.3.3.7). Catalysed by 4-hydroxy-tetrahydrodipicolinate synthase: CR44_03935.
* Ammonia <=> L-Glutamine. ATP + L-Glutamate + Ammonia <=> ADP + Orthophosphate + L-Glutamine (R00253, EC 6.3.1.2). Catalysed by glutamine synthetase: CR44_05245.
* Acrylic acid <=> Propanoate (R13556, EC 1.3.-.-). Catalysed by acrylate reductase flavoprotein subunit: CR44_00720.
* 3'-Phosphoadenylyl sulfate <=> Adenylyl sulfate. 3'-Phosphoadenylyl sulfate + H2O <=> Adenylyl sulfate + Orthophosphate (R00508, EC 3.1.3.7). Catalysed by 3'(2'), 5'-bisphosphate nucleotidase: CR44_00955.
* D-Glucose 1-phosphate <=> UDP-glucose. UTP + D-Glucose 1-phosphate <=> Diphosphate + UDP-glucose (R00289, EC 2.7.7.9). Catalysed by UTP--glucose-1-phosphate uridylyltransferase: CR44_00430.
* UDP-glucose <=> UDP-glucuronate. UDP-glucose + H2O + 2 NAD+ <=> UDP-glucuronate + 2 NADH + 2 H+ (R00286, EC 1.1.1.22). Catalysed by UDPglucose 6-dehydrogenase: CR44_06835.
* O-Phospho-L-serine <=> L-Serine. O-Phospho-L-serine + H2O <=> L-Serine + Orthophosphate (R00582, EC 3.1.3.3). Catalysed by phosphoserine phosphatase: CR44_01720.
* D-Fructose 1-phosphate <=> Glycerone phosphate. D-Fructose 1-phosphate <=> Glycerone phosphate + D-Glyceraldehyde (R02568, EC 4.1.2.13). Catalysed by fructose-bisphosphate aldolase, class II: CR44_02640.
* D-Glucose 1-phosphate <=> alpha-D-Glucose 6-phosphate (R00959, EC 5.4.2.2). Catalysed by phosphomannomutase / phosphoglucomutase: CR44_00550.
* L-Homoserine <=> O-Phospho-L-homoserine. ATP + L-Homoserine <=> ADP + O-Phospho-L-homoserine (R01771, EC 2.7.1.39). Catalysed by homoserine kinase: CR44_07380.
* O-Phospho-L-homoserine <=> L-Threonine. O-Phospho-L-homoserine + H2O <=> L-Threonine + Orthophosphate (R01466, EC 4.2.3.1). Catalysed by threonine synthase: CR44_05400.
* L-Homoserine <=> L-Aspartate 4-semialdehyde. L-Homoserine + NAD+ <=> L-Aspartate 4-semialdehyde + NADH + H+ (R01773, EC 1.1.1.3). Catalysed by homoserine dehydrogenase: CR44_01505.
* L-Homoserine <=> L-Aspartate 4-semialdehyde. L-Homoserine + NADP+ <=> L-Aspartate 4-semialdehyde + NADPH + H+ (R01775, EC 1.1.1.3). Catalysed by homoserine dehydrogenase: CR44_01505.
* L-Homoserine <=> O-Succinyl-L-homoserine. Succinyl-CoA + L-Homoserine <=> CoA + O-Succinyl-L-homoserine (R01777, EC 2.3.1.46). Catalysed by homoserine O-acetyltransferase/O-succinyltransferase: metX (CR44_03135).
* (S)-Lactaldehyde <=> (S)-Lactate. (S)-Lactaldehyde + NAD+ + H2O <=> (S)-Lactate + NADH + H+ (R01446, EC 1.2.1.22). Catalysed by lactaldehyde dehydrogenase / glycolaldehyde dehydrogenase: CR44_00370.
* Trimethylamine N-oxide <=> Trimethylamine. Trimethylamine + 2 Ferricytochrome c + H2O <=> Trimethylamine N-oxide + 2 Ferrocytochrome c + 2 H+ (R02560, EC 1.7.2.3). Catalysed by trimethylamine-N-oxide reductase (cytochrome c): CR44_02205, CR44_04040.
* N-Succinyl-LL-2,6-diaminoheptanedioate <=> LL-2,6-Diaminoheptanedioate. N-Succinyl-LL-2,6-diaminoheptanedioate + H2O <=> Succinate + LL-2,6-Diaminoheptanedioate (R02734, EC 3.5.1.18). Catalysed by succinyl-diaminopimelate desuccinylase: CR44_03205.
* LL-2,6-Diaminoheptanedioate <=> meso-2,6-Diaminoheptanedioate (R02735, EC 5.1.1.7). Catalysed by diaminopimelate epimerase: CR44_08700.
* meso-2,6-Diaminoheptanedioate <=> L-Lysine. meso-2,6-Diaminoheptanedioate <=> L-Lysine + CO2 (R00451, EC 4.1.1.20). Catalysed by diaminopimelate decarboxylase: CR44_01400.
* L-Fuculose 1-phosphate <=> (S)-Lactaldehyde + Glycerone phosphate. L-Fuculose 1-phosphate <=> Glycerone phosphate + (S)-Lactaldehyde (R02262, EC 4.1.2.17). Catalysed by L-fuculose-phosphate aldolase: CR44_02920.
* 2-Carboxy-2,5-dihydro-5-oxofuran-2-acetate <=> 2-Oxo-2,3-dihydrofuran-5-acetate. 2-Carboxy-2,5-dihydro-5-oxofuran-2-acetate <=> 2-Oxo-2,3-dihydrofuran-5-acetate + CO2 (R03470, EC 4.1.1.44). Catalysed by 4-carboxymuconolactone decarboxylase: CR44_08805.
* D-Allose 6-phosphate <=> D-Allulose 6-phosphate (R09030, EC 5.3.1.6). Catalysed by ribose 5-phosphate isomerase B: CR44_05840.
* O-Phospho-L-serine <=> 3-Phosphonooxypyruvate. O-Phospho-L-serine + 2-Oxoglutarate <=> 3-Phosphonooxypyruvate + L-Glutamate (R04173, EC 2.6.1.52). Catalysed by phosphoserine aminotransferase: CR44_01315.
* 2,3,4,5-Tetrahydrodipicolinate <=> (2S,4S)-4-Hydroxy-2,3,4,5-tetrahydrodipicolinate. 2,3,4,5-Tetrahydrodipicolinate + NAD+ + H2O <=> (2S,4S)-4-Hydroxy-2,3,4,5-tetrahydrodipicolinate + NADH + H+ (R04198, EC 1.17.1.8). Catalysed by 4-hydroxy-tetrahydrodipicolinate reductase: CR44_01530.
* 2,3,4,5-Tetrahydrodipicolinate <=> (2S,4S)-4-Hydroxy-2,3,4,5-tetrahydrodipicolinate. 2,3,4,5-Tetrahydrodipicolinate + NADP+ + H2O <=> (2S,4S)-4-Hydroxy-2,3,4,5-tetrahydrodipicolinate + NADPH + H+ (R04199, EC 1.17.1.8). Catalysed by 4-hydroxy-tetrahydrodipicolinate reductase: CR44_01530.
* 2,3,4,5-Tetrahydrodipicolinate <=> N-Succinyl-2-L-amino-6-oxoheptanedioate. Succinyl-CoA + 2,3,4,5-Tetrahydrodipicolinate + H2O <=> CoA + N-Succinyl-2-L-amino-6-oxoheptanedioate (R04365, EC 2.3.1.117). Catalysed by 2,3,4,5-tetrahydropyridine-2,6-dicarboxylate N-succinyltransferase: CR44_02120.
* N-Succinyl-LL-2,6-diaminoheptanedioate <=> N-Succinyl-2-L-amino-6-oxoheptanedioate. N-Succinyl-LL-2,6-diaminoheptanedioate + 2-Oxoglutarate <=> N-Succinyl-2-L-amino-6-oxoheptanedioate + L-Glutamate (R04475, EC 2.6.1.17). Catalysed by acetylornithine/N-succinyldiaminopimelate aminotransferase: CR44_04665.
* Phenylacetonitrile <=> Phenylacetic acid. Phenylacetonitrile + 2 H2O <=> Phenylacetic acid + Ammonia (R07855, EC 3.5.5.1). Catalysed by nitrilase: CR44_03145.
* Benzonitrile <=> Benzoate. Benzonitrile + 2 H2O <=> Benzoate + Ammonia (R05591, EC 3.5.5.1). Catalysed by nitrilase: CR44_03145.
* beta-L-Fucopyranose <=> L-Fucono-1,5-lactone. beta-L-Fucopyranose + NADP+ <=> L-Fucono-1,5-lactone + NADPH + H+ (R13105, EC 1.1.1.435). Catalysed by L-fucose dehydrogenase: CR44_05315.

The pathway described above: Microbial metabolism in diverse environments - Campylobacter fetus subsp. testudinum pet-3
KEGG pathway cfp01120
Class: Pathway map

Modules complete in this genome
* Pentose phosphate pathway, non-oxidative phase, fructose-6P => ribose-5P (M00007)
* Dissimilatory nitrate reduction, nitrate => ammonia (M00530)
* Phosphate acetyltransferase-acetate kinase pathway, acetyl-CoA => acetate (M00579)
